One subsystem of AGORA2 Blautia nov ERR2221270, a genome-scale metabolic model of Blautia nov ERR2221270, version 2.01: 20 reactions and 15 genes.

reaction | equation | compartment | EC | gene rule | PMID
(R)-2,3-Dihydroxy-3-methylpentanoate:NADP+ oxidoreductase | (R)-2,3-Dihydroxy-3-methylpentanoate + NADP+ <-> (R)-3-Hydroxy-3-methyl-2-oxopentanoate + H+ + NADPH | cytosol | 1.1.1.86 | ERR2221270.contigs.RAST.CDS.157 | -
(S)-2-Aceto-2-hydroxybutanoate isomerase | (S)-2-Aceto-2-hydroxybutanoate <-> (R)-3-Hydroxy-3-methyl-2-oxopentanoate | cytosol | 1.1.1.86, 5.4.99.3 | ERR2221270.contigs.RAST.CDS.157 | -
dihydroxy-acid dehydratase (2,3-dihydroxy-3-methylbutanoate) | (R)-2,3-Dihydroxy-3-methylbutanoate -> 3-methyl-2-oxobutanoate + H2O | cytosol | 4.2.1.9 | ERR2221270.contigs.RAST.CDS.2891 | -
3-methyl-2-oxobutanoate synthase | 3-Carboxy-3-hydroxy-4-methylpentanoate + CoA + H+ <-> 3-methyl-2-oxobutanoate + Acetyl-CoA + H2O | cytosol | 2.3.3.13, 4.1.3.12 | ERR2221270.contigs.RAST.CDS.2188 or ERR2221270.contigs.RAST.CDS.603 | -
Valine Transaminase | 2-Oxoglutarate + L-valine <-> 3-methyl-2-oxobutanoate + L-glutamate | cytosol | 2.6.1.42, 2.6.1.6 | ERR2221270.contigs.RAST.CDS.2722 | -
Isoleucine Transaminase | 2-Oxoglutarate + L-isoleucine <-> 3-methyl-2-oxopentanoate + L-glutamate | cytosol | 2.6.1.42 | ERR2221270.contigs.RAST.CDS.2722 | -
2-oxoisovalerate dehydrogenase (acylating; 3-methyl-2-oxopentanoate) | 3-methyl-2-oxopentanoate + CoA + NAD+ -> 2-methylbutanoyl-CoA(4-) + CO2 + NADH | cytosol | 1.2.1.25 | - | -
Leucine Transaminase | 2-Oxoglutarate + L-leucine <-> 4-methyl-2-oxopentanoate + L-glutamate | cytosol | 2.6.1.42, 2.6.1.6, 2.6.1.67 | ERR2221270.contigs.RAST.CDS.2722 | -
2-oxoisovalerate dehydrogenase (acylating; 4-methyl-2-oxopentaoate) | 4-methyl-2-oxopentanoate + CoA + NAD+ <-> CO2 + Isovaleryl-CoA + NADH | cytosol | 1.2.1.25 | - | -
Dihydroxy-acid dehydratase (2,3-dihydroxy-3-methylpentanoate) | (R)-2,3-Dihydroxy-3-methylpentanoate -> 3-methyl-2-oxopentanoate + H2O | cytosol | 4.2.1.9 | ERR2221270.contigs.RAST.CDS.2891 | -
3-isopropylmalate dehydrogenase (EC 1.1.1.85) | 3-Carboxy-2-hydroxy-4-methylpentanoate + NAD+ <-> 3-Carboxy-4-methyl-2-oxopentanoate + H+ + NADH | cytosol | 1.1.1.85 | ERR2221270.contigs.RAST.CDS.2890 | -
3-isopropylmalate dehydratase | 3-Carboxy-2-hydroxy-4-methylpentanoate <-> 2-Isopropylmaleate + H2O | cytosol | 4.2.1.33 | (ERR2221270.contigs.RAST.CDS.2264 or ERR2221270.contigs.RAST.CDS.2262) or (ERR2221270.contigs.RAST.CDS.2265 or ERR2221270.contigs.RAST.CDS.2263) or ((ERR2221270.contigs.RAST.CDS.2264 or ERR2221270.contigs.RAST.CDS.2262) and (ERR2221270.contigs.RAST.CDS.2265 or ERR2221270.contigs.RAST.CDS.2263)) | -
2-isopropylmalate hydratase | 2-Isopropylmaleate + H2O <-> 3-Carboxy-3-hydroxy-4-methylpentanoate | cytosol | 4.2.1.33 | (ERR2221270.contigs.RAST.CDS.2262 or ERR2221270.contigs.RAST.CDS.2264) or (ERR2221270.contigs.RAST.CDS.2265 or ERR2221270.contigs.RAST.CDS.2263) or ((ERR2221270.contigs.RAST.CDS.2265 or ERR2221270.contigs.RAST.CDS.2263) and (ERR2221270.contigs.RAST.CDS.2264 or ERR2221270.contigs.RAST.CDS.2262)) | -
ketol-acid reductoisomerase (2,3-dihydroxy-3-methylbutanoate) | (R)-2,3-Dihydroxy-3-methylbutanoate + NADP+ <-> (S)-2-Acetolactate + H+ + NADPH | cytosol | 1.1.1.86 | ERR2221270.contigs.RAST.CDS.157 | -
2-Acetolactate pyruvate-lyase (carboxylating) | (S)-2-Acetolactate + Thiamine diphosphate <-> Hydroxy ethyl Thiamin diphosphate + Pyruvate | cytosol | 2.2.1.6 | (ERR2221270.contigs.RAST.CDS.2774 or ERR2221270.contigs.RAST.CDS.2892) and (ERR2221270.contigs.RAST.CDS.156 or ERR2221270.contigs.RAST.CDS.2773) | -
(S)-2-Aceto-2-hydroxybutanoate pyruvate-lyase (carboxylating) | 2-Oxobutanoate + Hydroxy ethyl Thiamin diphosphate <-> (S)-2-Aceto-2-hydroxybutanoate + Thiamine diphosphate | cytosol | 2.2.1.6 | (ERR2221270.contigs.RAST.CDS.2774 or ERR2221270.contigs.RAST.CDS.2892) and (ERR2221270.contigs.RAST.CDS.156 or ERR2221270.contigs.RAST.CDS.2773) | -
pyruvatethiamin diphosphate acetaldehydetransferase | H+ + Pyruvate + Thiamine diphosphate -> CO2 + Hydroxy ethyl Thiamin diphosphate | cytosol | 2.2.1.6 | (ERR2221270.contigs.RAST.CDS.2773 or ERR2221270.contigs.RAST.CDS.156) and (ERR2221270.contigs.RAST.CDS.2892 or ERR2221270.contigs.RAST.CDS.2774) | -
(S)-2-Acetolactate isomerase | (S)-2-Acetolactate <-> 2-Oxo-3-hydroxyisovalerate | cytosol | 5.4.99.3, 1.1.1.86 | ERR2221270.contigs.RAST.CDS.157 | -
ketol-acid reductoisomerase (2,3-dihydroxy-3-methylbutanoate) | (R)-2,3-Dihydroxy-3-methylbutanoate + NADP+ <-> 2-Oxo-3-hydroxyisovalerate + H+ + NADPH | cytosol | 1.1.1.86 | ERR2221270.contigs.RAST.CDS.157 | -
methylmalonate-semialdehyde dehydrogenase (propanol) | CoA + NAD+ + Propanal -> H+ + NADH + Propanoyl-CoA | cytosol | 1.2.1.27 | ERR2221270.contigs.RAST.CDS.1748 | -

Subsystem: Valine, leucine, and isoleucine metabolism